adenosine deoxyribonucleotides de novo biosynthesis II in Blautia producta
Subsystem of YL58 (AGStecher/OMM12-Resource), a genome-scale metabolic model of Blautia producta. It holds 21 reactions and 4 genes.

1. ATP:2'-deoxy-5-hydroxymethylcytidine-5'-diphosphate phosphotransferase, EC 2.7.4.6
   ATP + 2'-Deoxy-5-hydroxymethylcytidine-5'-diphosphate <-> ADP + 2'-Deoxy-5-hydroxymethylcytidine-5'-triphosphate  (cytosol)
   Genes: QQQ94610_1
   KEGG R00139; MetaNetX MNXR106405

2. ATP:UDP phosphotransferase, EC 2.7.4.6
   ATP + UDP <-> ADP + UTP  (cytosol)
   Genes: QQQ94610_1
   KEGG R00156; MetaNetX MNXR101935

3. Anaerobic Uridine desoxribonucleotide-triphosphate reductase, EC 1.1.98.6
   H+ + Formate + UTP -> H2O + CO2 + dUTP  (cytosol)
   Genes: QQQ91802_1

4. ATP:dUDP phosphotransferase, EC 2.7.4.6
   ATP + dUDP <-> ADP + dUTP  (cytosol)
   Genes: QQQ94610_1
   KEGG R02331; MetaNetX MNXR101938

5. ATP:GDP phosphotransferase, EC 2.7.4.6
   ATP + GDP <-> ADP + GTP  (cytosol)
   Genes: QQQ94610_1
   KEGG R00330; MetaNetX MNXR96119

6. ATP:nucleoside-diphosphate phosphotransferase, EC 2.7.4.6
   ATP + NDP <-> ADP + NTP  (cytosol)
   Genes: QQQ94610_1
   KEGG R00331; MetaNetX MNXR106478

7. ATP:CDP phosphotransferase, EC 2.7.4.6
   ATP + CDP <-> ADP + CTP  (cytosol)
   Genes: QQQ94610_1
   KEGG R00570; MetaNetX MNXR101936

8. Anaerobic Cytosine desoxribonucleotide-triphosphate reductase, EC 1.1.98.6
   H+ + Formate + CTP -> H2O + CO2 + dCTP  (cytosol)
   Genes: QQQ91802_1

9. ATP:dCDP phosphotransferase, EC 2.7.4.6
   ATP + dCDP <-> ADP + dCTP  (cytosol)
   Genes: QQQ94610_1
   KEGG R02326; MetaNetX MNXR101939

10. ATP:IDP phosphotransferase, EC 2.7.4.6
   ATP + IDP <-> ADP + ITP  (cytosol)
   Genes: QQQ94610_1
   KEGG R00722; MetaNetX MNXR101941

11. ATP:dTDP phosphotransferase, EC 2.7.4.6
   ATP + dTDP <-> ADP + TTP  (cytosol)
   Genes: QQQ94610_1
   KEGG R02093; MetaNetX MNXR101937

12. ATP:dIDP phosphotransferase, EC 2.7.4.6
   ATP + dIDP <-> ADP + dITP  (cytosol)
   Genes: QQQ94610_1
   KEGG R03530; MetaNetX MNXR101934

13. Anaerobic Adenosine desoxribonucleotide-triphosphate reductase, EC 1.1.98.6
   H+ + ATP + Formate -> H2O + CO2 + dATP  (cytosol)
   Genes: QQQ91802_1

14. ATP:dADP phosphotransferase, EC 2.7.4.6
   ATP + dADP <-> ADP + dATP  (cytosol)
   Genes: QQQ94610_1
   KEGG R01137; MetaNetX MNXR101940

15. Anaerobic Guanine desoxribonucleotide-triphosphate reductase, EC 1.1.98.6
   H+ + Formate + GTP -> H2O + CO2 + dGTP  (cytosol)
   Genes: QQQ91802_1

16. ATP:dGDP phosphotransferase, EC 2.7.4.6
   ATP + dGDP <-> ADP + dGTP  (cytosol)
   Genes: QQQ94610_1
   KEGG R01857; MetaNetX MNXR96118

17. 2'-Deoxyadenosine 5'-diphosphate:oxidized-thioredoxin 2'-oxidoreductase, EC 1.17.4.1
   ADP + trdrd -> H2O + dADP + trdox  (cytosol)
   Genes: QQQ92381_1 and QQQ95590_1
   KEGG R02017; MetaNetX MNXR104060

18. 2'-Deoxyribonucleoside diphosphate:oxidized-thioredoxin 2'-oxidoreductase, EC 1.17.4.1
   H2O + trdox + 2'-Deoxyribonucleoside diphosphate <-> trdrd + Ribonucleoside diphosphate  (cytosol)
   Genes: QQQ92381_1 and QQQ95590_1
   KEGG R04294; MetaNetX MNXR108790

19. 2'-Deoxyguanosine 5'-diphosphate:oxidized-thioredoxin 2'-oxidoreductase, EC 1.17.4.1
   GDP + trdrd -> H2O + dGDP + trdox  (cytosol)
   Genes: QQQ92381_1 and QQQ95590_1
   KEGG R02019; MetaNetX MNXR104062

20. 2'-Deoxyuridine 5'-diphosphate:oxidized-thioredoxin 2'-oxidoreductase, EC 1.17.4.1
   UDP + trdrd -> H2O + dUDP + trdox  (cytosol)
   Genes: QQQ92381_1 and QQQ95590_1
   KEGG R02018; MetaNetX MNXR104066

21. 2'-Deoxycytidine diphosphate:oxidized-thioredoxin 2'-oxidoreductase, EC 1.17.4.1
   CDP + trdrd -> H2O + dCDP + trdox  (cytosol)
   Genes: QQQ92381_1 and QQQ95590_1
   KEGG R02024; MetaNetX MNXR104064